Triacylglycerol Degradation TG(16:0/20:0/22:1(13Z)) (SMP0012563, PW013426)

Organism: Arabidopsis thaliana
Category: Metabolite Pathway / Metabolic

Steps
1. Water + TG(16:0/20:0/22:1(13Z)) => DG(16:0/20:0/0:0) + Hydrogen Ion + Erucic acid; enzyme: triacylglycerol lipase (SDP1); EC 3.1.1.3
2. Water + DG(16:0/20:0/0:0) => MG(0:0/20:0/0:0) + Palmitic acid + Hydrogen Ion; enzyme: diglyceride lipase (?); EC 3.1.1.34/3.1.1.79
3. MG(0:0/20:0/0:0) => MG(20:0/0:0/0:0); spontaneous
4. Water + MG(20:0/0:0/0:0) => Glycerol + Arachidic acid + Hydrogen Ion; enzyme: acylhydrolase (DSEL); EC 3.1.1.23
5. Glycerol + Adenosine triphosphate <=> Adenosine diphosphate + Hydrogen Ion + Glycerol 3-phosphate; enzyme: glycerol kinase (NHO1); EC 2.7.1.30
6. Transport: Glycerol 3-phosphate [Cytosol] => Glycerol 3-phosphate [Mitochondrial Inner Membrane]; transporter: glycerol 3-phosphate transporter (?)
7. Glycerol 3-phosphate + an electron-transfer quinone => Glycerone phosphate + electron-transfer quinol; enzyme: glycerol-3-phosphate dehydrogenase (SDP6); EC 1.1.5.3

Linked pathways
diacylglycerol and triacylglycerol biosynthesis via TG(16:0/20:0/22:1(13Z))

Proteins
glycerol kinase (NHO1, Q9M8L4); acylhydrolase (DSEL, O49523); glycerol 3-phosphate transporter (?, Z0Z000); glycerol-3-phosphate dehydrogenase (SDP6, Q9SS48); diglyceride lipase (?, Z0Z000); triacylglycerol lipase (SDP1, Q9LZA6)

Metabolites
Adenosine diphosphate; Adenosine triphosphate; Arachidic acid; DG(16:0/20:0/0:0); Erucic acid; Glycerol; Glycerol 3-phosphate; Glycerone phosphate; Hydrogen Ion; MG(0:0/20:0/0:0); MG(20:0/0:0/0:0); Palmitic acid; TG(16:0/20:0/22:1(13Z)); Water; an electron-transfer quinone; electron-transfer quinol

Summary
In higher plants, the primary seed storage reserve is triacylglycerol rather than carbohydrates. Thus, triacylglycerol degradation is an important pathway from which plants obtain energy for growth. First, triacylglycerol lipase, an enzyme localized to the oil body (storage vacuole) membrane, catalyzes the conversion of a triglyceride into a 1,2-diglyceride. Second, the predicted enzyme diglyceride lipase (coloured orange in the image) is theorized to catalyze the conversion of a 1,2-diglyceride iinto a 2-acylglycerol. Third, a 2-acylglycerol is spontaneously converted into a 1-monoglyceride. Fourth, acylhydrolase catalyzes the conversion of a 1-monoglyceride into glycerol. Fifth, glycerol kinase catalyzes the conversion of glycerol into glycerol 3-phosphate. Sixth, glycerol-3-phosphate dehydrogenase (coloured dark green in the image), localized to the mitochondrial inner membrane, catalyzes the conversion of glycerol 3-phosphate into glycerone phosphate.

References
PMID 22303259, PMID 21477884, PMID 14756771, PMID 12586344, PMID 11130712, PMID 27862469, PMID 11130713